A KEGG organism pathway
Organism: Bacillus anthracis A16R (Prokaryotes > Bacteria > Bacilli > Bacillus)
Projected from a reference pathway through KEGG orthologs, so not all of it need apply to this organism.

## Reactions
  2-Hydroxy-6-ketononatrienedioate => 2-Hydroxy-2,4-pentadienoate. 2-Hydroxy-6-ketononatrienedioate + H2O <=> 2-Hydroxy-2,4-pentadienoate + Fumarate (R06789, EC 3.7.1.14). Catalysed by 2-hydroxy-6-oxonona-2,4-dienedioate hydrolase: A16R_33980.
  (3S)-3-Hydroxyadipyl-CoA => 3-Oxoadipyl-CoA. (3S)-3-Hydroxyadipyl-CoA + NAD+ <=> 3-Oxoadipyl-CoA + NADH + H+ (R06941, EC 1.1.1.157). Catalysed by 3-hydroxybutyryl-CoA dehydrogenase: A16R_56650.
  2-Hydroxy-6-oxonona-2,4-diene-1,9-dioate => Succinate + 2-Hydroxy-2,4-pentadienoate. 2-Hydroxy-2,4-pentadienoate + Succinate <=> 2-Hydroxy-6-oxonona-2,4-diene-1,9-dioate + H2O (R02603, EC 3.7.1.14). Catalysed by 2-hydroxy-6-oxonona-2,4-dienedioate hydrolase: A16R_33980.
  Phenylpyruvate <=> L-Phenylalanine. L-Phenylalanine + 2-Oxoglutarate <=> Phenylpyruvate + L-Glutamate (R00694, EC 2.6.1.1, 2.6.1.9). Catalysed by aspartate aminotransferase: A16R_16280; histidinol-phosphate aminotransferase: A16R_30290, A16R_16000.
  Phenylpyruvate => 2-Hydroxyphenylacetate. Phenylpyruvate + Oxygen <=> 2-Hydroxyphenylacetate + CO2 (R01372, EC 1.13.11.27). Catalysed by 4-hydroxyphenylpyruvate dioxygenase: A16R_02580.
  D-Phenylalanine <=> Phenylpyruvate. D-Phenylalanine + 2-Oxoglutarate <=> Phenylpyruvate + D-Glutamate (R01582, EC 2.6.1.21). Catalysed by D-alanine transaminase: A16R_23180, A16R_55450.
  2-Phenylacetamide => Phenylacetic acid. 2-Phenylacetamide + H2O <=> Phenylacetic acid + Ammonia (R02540, EC 3.5.1.4). Catalysed by amidase: A16R_19810, A16R_21340, A16R_26630.
  Phenethylamine <=> Phenylacetaldehyde. Phenethylamine + Oxygen + H2O <=> Phenylacetaldehyde + Ammonia + Hydrogen peroxide (R02613, EC 1.4.3.4). Catalysed by monoamine oxidase: A16R_19840, A16R_20850.
  L-Phenylalanine => L-Tyrosine. Tetrahydrobiopterin + L-Phenylalanine + Oxygen <=> Dihydrobiopterin + L-Tyrosine + H2O (R01795, EC 1.14.16.1). Catalysed by phenylalanine-4-hydroxylase: A16R_46400.

The pathway described above: Phenylalanine metabolism - Bacillus anthracis A16R
KEGG pathway banr00360
Class: Metabolism > Amino acid metabolism
